P1_A12 (Mvgnu/glyclact): Glycine and Serine Metabolism
Organism: an organism or community that the file does not name
16 reactions and 21 genes.
The model file names no subsystems; reactions are grouped by the subsystem or pathway that their identifiers have in BiGG, VMH, KEGG or MetaCyc, so a group may be only a fragment of its pathway.

reaction | equation | compartment | EC | gene rule | PMID
4-hydroxy-L-threonine aldolase | 4-Hydroxy-L-threonine <=> Glycolaldehyde + Glycine | cytosol | - | NNCKHBMJ_01828 | -
Glycine hydroxymethyltransferase, reversible | L-Serine + 5,6,7,8-Tetrahydrofolate <=> Glycine + H2O + 5,10-Methylenetetrahydrofolate | cytosol | 2.1.2.1 | NNCKHBMJ_04002 | -
Glycine C-acetyltransferase | Acetyl-CoA + Glycine <=> L-2-Amino-3-oxobutanoate + CoA | cytosol | 2.3.1.29, 2.3.1.37 | NNCKHBMJ_01610 | -
(S)-alpha-hydroxyglutarate dehydrogenase | (S)-2-Hydroxyglutarate + NAD+ <=> 2-Oxoglutarate + H+ + NADH | cytosol | 1.1.1.272, 1.1.1.399 | NNCKHBMJ_03236 | -
D-serine dehydrogenase | NADP+ + D-Serine <=> 2-Aminomalonate semialdehyde + H+ + NADPH | cytosol | - | NNCKHBMJ_02168 | -
L-serine dehydrogenase | NADP+ + L-Serine <=> 2-Aminomalonate semialdehyde + H+ + NADPH | cytosol | 1.1.1.276 | NNCKHBMJ_02168 | -
Glycerate kinase | ATP + (R)-Glycerate => D-Glycerate 2-phosphate + ADP + H+ | cytosol | 2.7.1.165, 2.7.1.31 | NNCKHBMJ_02575 | -
Phosphoglycerate dehydrogenase | 3-Phospho-D-glycerate + NAD+ => 3-Phosphohydroxypyruvate + H+ + NADH | cytosol | 1.1.1.95 | NNCKHBMJ_01475 or NNCKHBMJ_03236 | -
Phosphoserine transaminase | 3-Phosphohydroxypyruvate + L-Glutamate => 2-Oxoglutarate + O-Phospho-L-serine | cytosol | 2.6.1.52 | NNCKHBMJ_00310 | -
Phosphoserine phosphatase (L-serine) | H2O + O-Phospho-L-serine => Phosphate + L-Serine | cytosol | 3.1.3.3 | NNCKHBMJ_03524 | -
L-serine deaminase | L-Serine => Ammonium + Pyruvate | cytosol | 4.3.1.15, 4.3.1.17, 4.3.1.19 | NNCKHBMJ_02578 or NNCKHBMJ_02583 or NNCKHBMJ_02791 or NNCKHBMJ_03121 or NNCKHBMJ_04526 | -
Phospho-L-serine phosphatase (periplasmic) | H2O + O-Phospho-L-serine => Phosphate + L-Serine | periplasm | 3.1.3.3 | NNCKHBMJ_01067 or NNCKHBMJ_04312 | -
Sarcosine oxidase | H2O + O2 + Sarcosine => Formaldehyde + Glycine + Hydrogen peroxide | cytosol | 1.5.3.1 | NNCKHBMJ_00448 | -
D-serine deaminase | D-Serine => Ammonium + Pyruvate | cytosol | 4.3.1.18 | NNCKHBMJ_01714 | -
S-2-hydroxyglutarate oxidase | (S)-2-Hydroxyglutarate + O2 => 2-Oxoglutarate + Hydrogen peroxide | cytosol | - | NNCKHBMJ_03849 | -
L-threonine dehydrogenase | NAD+ + L-Threonine => L-2-Amino-3-oxobutanoate + H+ + NADH | cytosol | 1.1.1.103 | NNCKHBMJ_01583 or NNCKHBMJ_01609 | -

Genes: NNCKHBMJ_01828, NNCKHBMJ_03236, NNCKHBMJ_02168, NNCKHBMJ_04002, NNCKHBMJ_01610, NNCKHBMJ_02575, NNCKHBMJ_01475, NNCKHBMJ_00310, NNCKHBMJ_03524, NNCKHBMJ_01067, NNCKHBMJ_04312, NNCKHBMJ_00448, NNCKHBMJ_01714, NNCKHBMJ_02578, NNCKHBMJ_02583, NNCKHBMJ_02791, NNCKHBMJ_03121, NNCKHBMJ_04526, NNCKHBMJ_03849, NNCKHBMJ_01583, NNCKHBMJ_01609